Triacylglycerol Degradation TG(20:1(13Z)/20:1(11Z)/16:0) (SMP0013858, PW014722)

Organism: Arabidopsis thaliana
Category: Metabolite Pathway / Metabolic

Description
In higher plants, the primary seed storage reserve is triacylglycerol rather than carbohydrates. Thus, triacylglycerol degradation is an important pathway from which plants obtain energy for growth. First, triacylglycerol lipase, an enzyme localized to the oil body (storage vacuole) membrane, catalyzes the conversion of a triglyceride into a 1,2-diglyceride. Second, the predicted enzyme diglyceride lipase (coloured orange in the image) is theorized to catalyze the conversion of a 1,2-diglyceride iinto a 2-acylglycerol. Third, a 2-acylglycerol is spontaneously converted into a 1-monoglyceride. Fourth, acylhydrolase catalyzes the conversion of a 1-monoglyceride into glycerol. Fifth, glycerol kinase catalyzes the conversion of glycerol into glycerol 3-phosphate. Sixth, glycerol-3-phosphate dehydrogenase (coloured dark green in the image), localized to the mitochondrial inner membrane, catalyzes the conversion of glycerol 3-phosphate into glycerone phosphate.

Reactions and transport
1. TG(20:1(13Z)/20:1(11Z)/16:0) + Water => DG(20:1(13Z)/20:1(11Z)/0:0) + Palmitic acid + Hydrogen Ion; catalysed by triacylglycerol lipase (SDP1); EC 3.1.1.3
2. Water + DG(20:1(13Z)/20:1(11Z)/0:0) => Hydrogen Ion + Paullinic acid + MG(0:0/20:1(11Z)/0:0); catalysed by diglyceride lipase (?); EC 3.1.1.34/3.1.1.79
3. MG(0:0/20:1(11Z)/0:0) => MG(20:1(11Z)/0:0/0:0); spontaneous
4. Water + MG(20:1(11Z)/0:0/0:0) => Glycerol + Hydrogen Ion + 11Z-Eicosenoic acid; catalysed by acylhydrolase (DSEL); EC 3.1.1.23
5. Glycerol + Adenosine triphosphate <=> Adenosine diphosphate + Hydrogen Ion + Glycerol 3-phosphate; catalysed by glycerol kinase (NHO1); EC 2.7.1.30
6. Transport: Glycerol 3-phosphate [Cytosol] => Glycerol 3-phosphate [Mitochondrial Inner Membrane]; transporter: glycerol 3-phosphate transporter (?)
7. Glycerol 3-phosphate + an electron-transfer quinone => Glycerone phosphate + electron-transfer quinol; catalysed by glycerol-3-phosphate dehydrogenase (SDP6); EC 1.1.5.3

Linked pathways
diacylglycerol and triacylglycerol biosynthesis via TG(20:1(13Z)/20:1(11Z)/16:0)

Proteins
glycerol kinase (NHO1, Q9M8L4); acylhydrolase (DSEL, O49523); glycerol 3-phosphate transporter (?, Z0Z000); glycerol-3-phosphate dehydrogenase (SDP6, Q9SS48); diglyceride lipase (?, Z0Z000); triacylglycerol lipase (SDP1, Q9LZA6)

Metabolites
11Z-Eicosenoic acid; Adenosine diphosphate; Adenosine triphosphate; DG(20:1(13Z)/20:1(11Z)/0:0); Glycerol; Glycerol 3-phosphate; Glycerone phosphate; Hydrogen Ion; MG(0:0/20:1(11Z)/0:0); MG(20:1(11Z)/0:0/0:0); Palmitic acid; Paullinic acid; TG(20:1(13Z)/20:1(11Z)/16:0); Water; an electron-transfer quinone; electron-transfer quinol

References
PMID 22303259, PMID 21477884, PMID 14756771, PMID 12586344, PMID 11130712, PMID 27862469, PMID 11130713